Methane metabolism - Brevundimonas sp. M20
KEGG pathway breu00680
Organism: Brevundimonas sp. M20 (Prokaryotes > Bacteria > Alphaproteobacteria > Brevundimonas)
The steps and any description are KEGG's general ones. This genome's genes are matched to them by orthology.
Only part of this genome's gene assignments is listed here.
Class: Metabolism > Energy metabolism

Reactions
- Oxaloacetate => (S)-Malate. (S)-Malate + NAD+ <=> Oxaloacetate + NADH + H+ (R00342, EC 1.1.1.37). Catalysed by malate dehydrogenase: mdh (FKQ52_00955).
- Acetate <=> Acetyl-CoA. ATP + Acetate + CoA <=> AMP + Diphosphate + Acetyl-CoA (R00235, EC 6.2.1.1). Catalysed by acetyl-CoA synthetase: acs (FKQ52_03065), acs (FKQ52_05340).
- (2R)-3-Sulfolactate => 3-Sulfopyruvate. (2R)-3-Sulfolactate + NAD+ <=> 3-Sulfopyruvate + NADH + H+ (R07136, EC 1.1.1.37). Catalysed by malate dehydrogenase: mdh.
- D-Fructose 1,6-bisphosphate => D-Fructose 6-phosphate. D-Fructose 1,6-bisphosphate + H2O <=> D-Fructose 6-phosphate + Orthophosphate (R00762, EC 3.1.3.11). Catalysed by fructose-1,6-bisphosphatase II / sedoheptulose-1,7-bisphosphatase: glpX (FKQ52_09180).
- 3-Phosphonooxypyruvate => O-Phospho-L-serine. O-Phospho-L-serine + 2-Oxoglutarate <=> 3-Phosphonooxypyruvate + L-Glutamate (R04173, EC 2.6.1.52). Catalysed by phosphoserine aminotransferase: FKQ52_04020.
- 2-Phospho-D-glycerate <=> 3-Phospho-D-glycerate (R01518, EC 5.4.2.11). Catalysed by 2,3-bisphosphoglycerate-dependent phosphoglycerate mutase: gpmA (FKQ52_01895).
- S-Formylglutathione => Formate. S-Formylglutathione + H2O <=> Formate + Glutathione (R00527, EC 3.1.2.12). Catalysed by S-formylglutathione hydrolase: fghA (FKQ52_03790).
